One subsystem of SRR9274755.asm1 (Gibbons-Lab/2021_microbiome_course_data), a genome-scale metabolic model of an organism or community that the file does not name: 8 reactions and 2 genes.
The model file names no subsystems; reactions are grouped by the subsystem or pathway that their identifiers have in BiGG, VMH, KEGG or MetaCyc, so a group may be only a fragment of its pathway.

1. NADH hydratase
   H2O + Nicotinamide adenine dinucleotide - reduced → (R)-NADHX  (cytosol)
   Genes: k141_44_13 (can also be spontaneous)

2. NADHX epimerase
   Adenosine 5'-(3-{5-[(2S)-5-carbamoyl-2-hydroxy-3,4-dihydropyridin-1-yl]-5-deoxy-?-D-ribofuranosyl} dihydrogen diphosphate) ⇌ (R)-NADHX  (cytosol)
   Genes: k141_101_70

3. NADH hydratase
   H2O + Nicotinamide adenine dinucleotide - reduced → Adenosine 5'-(3-{5-[(2S)-5-carbamoyl-2-hydroxy-3,4-dihydropyridin-1-yl]-5-deoxy-?-D-ribofuranosyl} dihydrogen diphosphate)  (cytosol)
   Genes: k141_44_13 (can also be spontaneous)

4. NADHX dehydratase
   ADP + Adenosine 5'-(3-{5-[(2S)-5-carbamoyl-2-hydroxy-3,4-dihydropyridin-1-yl]-5-deoxy-?-D-ribofuranosyl} dihydrogen diphosphate) → AMP + H+ + Nicotinamide adenine dinucleotide - reduced + Phosphate  (cytosol)
   Genes: k141_101_70

5. NADPH hydratase
   H2O + Nicotinamide adenine dinucleotide phosphate - reduced → (R)-NADPHX  (cytosol)
   Genes: k141_44_13 (can also be spontaneous)

6. NADPHX epimerase
   (R)-NADPHX ⇌ (S)-NADPHX  (cytosol)
   Genes: k141_101_70

7. NADPHX dehydratase
   ADP + (S)-NADPHX → AMP + H+ + Nicotinamide adenine dinucleotide phosphate - reduced + Phosphate  (cytosol)
   Genes: k141_101_70

8. NADPH hydratase
   H2O + Nicotinamide adenine dinucleotide phosphate - reduced → (S)-NADPHX  (cytosol)
   Genes: k141_44_13 (can also be spontaneous)

Subsystem: Metabolite Repair